AGORA2 Pseudomonas stutzeri T13: Folate metabolism
Organism: Pseudomonas stutzeri T13
24 reactions and 23 genes.
Reactions are grouped by the subsystem they have in other AGORA2 strains.

1. 4-amino-4-deoxychorismate synthase (ADCS), EC 2.6.1.85
   chorismate + L-glutamine -> 4-amino-4-deoxychorismate + L-glutamate  (cytoplasm)
   Genes: 1210443.6.1838_22.peg or 1210443.6.773_21.peg
   MetaNetX MNXR30623

2. 4-aminobenzoate synthase (ADCL), EC 4.1.3.38
   4-amino-4-deoxychorismate -> 4-Aminobenzoate + H+ + Pyruvate  (cytoplasm)
   Genes: 1210443.6.1093.peg or 1210443.6.4327.peg
   MetaNetX MNXR467

3. dihydropteroate synthase (DHPS), EC 2.5.1.15
   2-Amino-4-hydroxy-6-hydroxymethyl-7,8-dihydropteridine + 4-Aminobenzoate -> Dihydropteroate + H2O  (cytoplasm)
   Genes: B319_RS0110600
   MetaNetX MNXR1587

4. dihydrofolate synthase (DHFS), EC 6.3.2.12
   ATP + Dihydropteroate + L-glutamate -> ADP + 7,8-Dihydrofolate + H+ + phosphate  (cytoplasm)
   Genes: 1210443.6.4350_11_19.peg
   MetaNetX MNXR32670

5. dihydrofolate reductase (DHFOR2), EC 1.5.1.3
   7,8-Dihydrofolate + NADP+ <-> Folate + NADPH  (cytoplasm)
   Genes: B319_RS0102975 or B319_RS0107490
   MetaNetX MNXR2269

6. Dihydrofolate Reductase (DHFR), EC 1.5.1.3
   7,8-Dihydrofolate + H+ + NADPH <-> NADP+ + 5,6,7,8-Tetrahydrofolate  (cytoplasm)
   Genes: 1210443.6.1507_12.peg
   Rhea 15012; KEGG R00939; MetaNetX MNXR97401

7. TetrahydrofolateL-glutamate gamma-ligase (ADP-forming) (FPGS_tm), EC 6.3.2.17
   ATP + L-glutamate + 5,6,7,8-Tetrahydrofolate -> ADP + H+ + phosphate + Tetrahydrofolyl-[Glu](2)  (cytoplasm)
   Genes: 1210443.6.4350_11_19.peg
   MetaNetX MNXR82872

8. dihydropteroate synthase (FOLD3), EC 2.5.1.15
   2-Amino-4-hydroxy-6-hydroxymethyl-7,8-dihydropteridine diphosphate + 4-Aminobenzoate -> Dihydropteroate + Diphosphate  (cytoplasm)
   Genes: 1210443.6.2100.peg or 1210443.6.2176.peg
   MetaNetX MNXR69004

9. Folylpolyglutamate Synthetase (10Fthf) (FPGS7), EC 6.3.2.17
   10-Formyltetrahydrofolate + ATP + 4 L-glutamate -> 10-formyltetrahydrofolate-[Glu](5) + ADP + 3 H2O + H+ + phosphate  (cytoplasm)
   Genes: B319_RS0122330 and B319_RS0122330
   MetaNetX MNXR81305

10. Meso-diaminopimelate D-dehydrogenase (DAPMDH), EC 1.4.1.16
   meso-2,6-Diaminoheptanedioate + H2O + NADP+ <-> H+ + L-2-Amino-6-oxopimelate + NADPH + Ammonium  (cytoplasm)
   Genes: 1210443.6.888.peg
   MetaNetX MNXR93769

11. Dihydroneopterin triphosphate pyrophosphatase (DNTPPA), EC 3.6.1.-
   7,8-dihydroneopterin 3-triphosphate(4-) + H2O -> Dihydroneopterin monophosphate + H+ + Diphosphate  (cytoplasm)
   MetaNetX MNXR1717

12. Dihydroneopterin monophosphate dephosphorylase (DNMPPA), EC 3.6.1.-
   Dihydroneopterin monophosphate + H2O -> Dihydroneopterin + phosphate  (cytoplasm)
   MetaNetX MNXR1716

13. dihydroneopterin aldolase (DHNPA), EC 4.1.2.25
   Dihydroneopterin -> 2-Amino-4-hydroxy-6-hydroxymethyl-7,8-dihydropteridine + glycolaldehyde  (cytoplasm)
   Genes: 1210443.6.801_7.peg
   MetaNetX MNXR1567

14. 2-amino-4-hydroxy-6-hydroxymethyldihydropteridine diphosphokinase (HPPK), EC 2.7.6.3
   2-Amino-4-hydroxy-6-hydroxymethyl-7,8-dihydropteridine + ATP -> 2-Amino-4-hydroxy-6-hydroxymethyl-7,8-dihydropteridine diphosphate + AMP + H+  (cytoplasm)
   Genes: 1210443.6.3082.peg or 1210443.6.800.peg
   MetaNetX MNXR55638

15. Formiminotetrahydrofolate Cyclodeaminase (Ec 4.3.1.4) (FORTHFC), EC 3.2.1.18
   5-Formiminotetrahydrofolate + 2 H+ <-> 5,10-Methenyltetrahydrofolate + Ammonium  (cytoplasm)
   Genes: B319_RS0104495
   MetaNetX MNXR82885

16. Methenyltetrahydrofolate Cyclohydrolase (MTHFC), EC 3.5.4.9
   H2O + 5,10-Methenyltetrahydrofolate <-> 10-Formyltetrahydrofolate + H+  (cytoplasm)
   Genes: B319_RS0109120 and B319_RS0109120
   Rhea 23703; KEGG R01655; MetaNetX MNXR101748

17. formyltetrahydrofolate deformylase (FTHFD), EC 3.5.1.10
   10-Formyltetrahydrofolate + H2O -> Formate + H+ + 5,6,7,8-Tetrahydrofolate  (cytoplasm)
   Genes: B319_RS0118855
   MetaNetX MNXR2317

18. Methylenetetrahydrofolate Dehydrogenase (NADP) (MTHFD), EC 1.5.1.5
   5,10-Methylenetetrahydrofolate + NADP+ <-> 5,10-Methenyltetrahydrofolate + NADPH  (cytoplasm)
   Genes: B319_RS0109120 and B319_RS0109120
   Rhea 22815; KEGG R01220; MetaNetX MNXR101749

19. 5-Formethyltetrahydrofolate Cyclo-Ligase (FTHFCL), EC 6.3.3.2
   5-formyltetrahydrofolate(2-) + ATP -> ADP + 5,10-Methenyltetrahydrofolate + phosphate  (cytoplasm)
   Genes: B319_RS0107200
   Rhea 10491; KEGG R02301; MetaNetX MNXR99668

20. methylenetetrahydrofolate reductase NADPH2 (METFR), EC 1.5.1.20
   5-Methyltetrahydrofolate + NADP+ <-> 2 H+ + 5,10-Methylenetetrahydrofolate + NADPH  (cytoplasm)
   Genes: B319_RS0102550
   MetaNetX MNXR3645

21. GTP 7, 8-8, 9-Dihydrolase (r0120), EC 3.5.4.16
   GTP + H2O -> Formamidopyrimidine nucleoside triphosphate  (cytoplasm)
   Genes: B319_RS0109530 or B319_RS0115065
   MetaNetX MNXR2834

22. Formamidopyrimidine Nucleoside Triphosphate 7, 8-8, 9-Dihydrolase (r0775), EC 3.5.4.16
   Formamidopyrimidine nucleoside triphosphate + H2O -> 2,5-Diaminopyrimidine nucleoside triphosphate + Formate + H+  (cytoplasm)
   Genes: B319_RS0109530 or B319_RS0115065
   MetaNetX MNXR85297

23. GTP 7, 8-8, 9-Dihydrolase (r0777), EC 3.5.4.16
   2,5-Diaminopyrimidine nucleoside triphosphate -> 2,5-Diamino-6-(5-triphosphoryl-3,4-trihydroxy-2-oxopentyl)- amino-4-oxopyrimidine  (cytoplasm)
   Genes: B319_RS0109530 or B319_RS0115065
   MetaNetX MNXR74388

24. 2-Amino-4-Hydroxy-6- (Erythro-1, 2, 3-Trihydroxypropyl) Dihydropteridine Triphosphate 7, 8-8, 9-Dihydrolase (r0708), EC 3.5.4.16
   7,8-dihydroneopterin 3-triphosphate(4-) + H2O -> 2,5-Diamino-6-(5-triphosphoryl-3,4-trihydroxy-2-oxopentyl)- amino-4-oxopyrimidine  (cytoplasm)
   Genes: B319_RS0109530 or B319_RS0115065
   MetaNetX MNXR74304

Genes: 1210443.6.1093.peg, 1210443.6.4327.peg, 1210443.6.1838_22.peg, 1210443.6.773_21.peg, 1210443.6.888.peg, B319_RS0102975, B319_RS0107490, 1210443.6.1507_12.peg, 1210443.6.4350_11_19.peg, 1210443.6.801_7.peg, B319_RS0110600, 1210443.6.2100.peg, 1210443.6.2176.peg, B319_RS0104495, B319_RS0122330, B319_RS0107200, B319_RS0118855, 1210443.6.3082.peg, 1210443.6.800.peg, B319_RS0102550, B319_RS0109120, B319_RS0109530, B319_RS0115065